Nitrosococcus oceani ATCC 19707 (ModelSEED/ProjectNotebooks): Propanoate metabolism
Organism: Nitrosococcus oceani ATCC 19707
8 reactions and 7 genes.
The model file names no subsystems; reactions are grouped by the subsystem or pathway that their identifiers have in BiGG, VMH, KEGG or MetaCyc, so a group may be only a fragment of its pathway.

1. Propanoate:CoA ligase (AMP-forming) (rxn00986), EC 6.2.1.1, 6.2.1.17
   Propinol adenylate + PPi => ATP + Propionate + H+  (cytosol)
   Genes: peg_978

2. ATP:acetate phosphotransferase (rxn00985), EC 2.7.2.1, 2.7.2.15
   ATP + Propionate + H+ <=> Propionyl phosphate + ADP  (cytosol)
   Genes: peg_2695

3. Propanoate:CoA ligase (ADP-forming) (rxn00669), EC 6.2.1.13
   ATP + CoA + Propionate <=> ADP + Propionyl-CoA + Phosphate  (cytosol)
   Genes: peg_978

4. 2-Methylcitrate oxaloacetate-lyase (rxn00679), EC 2.3.3.5, 4.1.3.31
   Oxaloacetate + H2O + Propionyl-CoA => CoA + 2-Methylcitrate + H+  (cytosol)
   Genes: peg_2892

5. 2-Hydroxybutane-1,2,3-tricarboxylate hydro-lyase (rxn03060), EC 4.2.1.79
   2-Methylcitrate <=> cis-2-Methylaconitate + H2O  (cytosol)
   Genes: peg_2891

6. (2S,3R)-3-Hydroxybutane-1,2,3-tricarboxylate hydro-lyase (rxn03061), EC 4.2.1.99
   Methylisocitrate <=> cis-2-Methylaconitate + H2O  (cytosol)
   Genes: peg_2669 or peg_1259

7. Propinol adenylate:CoA ligase (AMP-forming) (rxn00675), EC 6.2.1.1, 6.2.1.17
   Propinol adenylate + CoA => Propionyl-CoA + AMP  (cytosol)
   Genes: peg_978

8. (2S,3R)-3-Hydroxybutane-1,2,3-tricarboxylate pyruvate-lyase (rxn00289), EC 4.1.3.30
   Methylisocitrate <=> Pyruvate + Succinate  (cytosol)
   Genes: peg_2893

Genes: peg_978, peg_2695, peg_2669, peg_1259, peg_2891, peg_2892, peg_2893